Peptidoglycan biosynthesis in Sebaldella termitidis ATCC 33386
Subsystem of KBase model GCF_000024405.1, a genome-scale metabolic model of Sebaldella termitidis ATCC 33386. It holds 5 reactions and 3 genes.
The model file names no subsystems; reactions are grouped by the subsystem or pathway that their identifiers have in BiGG, VMH, KEGG or MetaCyc, so a group may be only a fragment of its pathway.

1. Undecaprenyl-diphosphate phosphohydrolase, EC 3.6.1.27
   H2O + Bactoprenyl diphosphate -> Phosphate + 2 H+ + Undecaprenylphosphate  (cytosol)
   Genes: STERM_RS20285
   KEGG R05627

2. UDPMurAc(oyl-L-Ala-D-gamma-Glu-L-Lys-D-Ala-D-Ala):undecaprenyl-phosphate phospho-N-acetylmuramoyl-pentapeptide-transferase, EC 2.7.8.13
   Undecaprenylphosphate + UDPMurAc(oyl-L-Ala-D-gamma-Glu-L-Lys-D-Ala-D-Ala) <-> UMP + MurAc(oyl-L-Ala-D-gamma-Glu-L-Lys-D-Ala-D-Ala)-diphospho- undecaprenol  (cytosol)
   Genes: STERM_RS00800
   KEGG R05629

3. UDP-N-acetylmuramoyl-L-alanyl-gamma-D-glutamyl-meso-2,6-diaminopimeloyl-D-alanyl-D-alanine:undecaprenyl-phosphate phospho-N-acetylmuramoyl-pentapeptide-transferase, EC 2.7.8.13
   Undecaprenylphosphate + UDP-N-acetylmuramoyl-L-alanyl-D-glutamyl-6-carboxy-L-lysyl-D-alanyl- D-alanine <-> UMP + Undecaprenyl-diphospho-N-acetylmuramoyl-L-alanyl-D-glutamyl-meso-2-6-diaminopimeloyl-D-alanyl-D-alanine  (cytosol)
   Genes: STERM_RS00800
   KEGG R05630

4. UDP-N-acetyl-D-glucosamine:undecaprenyl-diphospho-N-acetylmuramoyl-L-alanyl-gamma-D-glutamyl-meso-2,6-diaminopimeloyl-D-alanyl-D-alanine 4-beta-N-acetylglucosaminlytransferase, EC 2.4.1.227
   UDP-N-acetylglucosamine + Undecaprenyl-diphospho-N-acetylmuramoyl-L-alanyl-D-glutamyl-meso-2-6-diaminopimeloyl-D-alanyl-D-alanine <-> UDP + Undecaprenyl-diphospho-N-acetylmuramoyl--N-acetylglucosamine-L-ala-D-glu-meso-2-6-diaminopimeloyl-D-ala-D-ala  (cytosol)
   Genes: STERM_RS00815
   KEGG R05032

5. UDP-N-acetyl-D-glucosamine:N-acetyl-alpha-D-muramyl(oyl-L-Ala-gamma-D-Glu-L-Lys-D-Ala-D-Ala)-diphosphoundecaprenol 4-beta-N-acetylglucosaminlytransferase, EC 2.4.1.227
   UDP-N-acetylglucosamine + MurAc(oyl-L-Ala-D-gamma-Glu-L-Lys-D-Ala-D-Ala)-diphospho- undecaprenol <-> UDP + Undecaprenyl-diphospho-N-acetylmuramoyl-(N-acetylglucosamine)-L-alanyl-gamma-D-glutamyl-L-lysyl-D-alanyl-D-alanine  (cytosol)
   Genes: STERM_RS00815
   KEGG R05662

Genes: STERM_RS00815, STERM_RS00800, STERM_RS20285